Lachnobacterium_bovis_C6A12_[LacbovC6A12_FD]-draft (thh32/MiMiC2): L-threonine degradation I
Organism: Lachnobacterium bovis C6A12
3 reactions and 3 genes.

1. L-serine ammonia-lyase, EC 4.3.1.19, 4.2.1.16
   L-Serine -> Pyruvate + NH3  (cytosol)
   Genes: scaffold00003_34568_35431 or scaffold00010_58761_59945

2. L-threonine ammonia-lyase (2-oxobutanoate-forming), EC 4.3.1.19, 4.2.1.16
   L-Threonine -> NH3 + 2-Oxobutyrate  (cytosol)
   Genes: scaffold00010_58761_59945

3. ATP:branched-chain-fatty-acid 1-phosphotransferase, EC 2.7.2.7, 2.7.2.1, 2.7.2.15, 2.7.2.14
   H+ + ATP + Isobutyrate <-> ADP + 2-Methylpropionyl phosphate  (cytosol)
   Genes: scaffold00010_49862_51052

Genes: scaffold00003_34568_35431, scaffold00010_58761_59945, scaffold00010_49862_51052